One subsystem of Path2Models BMID000000140928, a genome-scale metabolic model of Prochlorococcus marinus (strain NATL2A): 12 reactions and 7 genes.
The model assigns no subsystems; reactions are grouped by the KEGG pathway of their KEGG reaction, so a group may be only a fragment of its pathway. Arrows are two-way because the pipeline did not curate directions.

1. L-Isoleucine:oxygen oxidoreductase (deaminating), EC 1.4.3.2
   H2O + L-isoleucine zwitterion + dioxygen <=> NH4(+) + hydrogen peroxide + (S)-3-methyl-2-oxovalerate  (intracellular)
   Genes: PMN2A_0332
   KEGG R02197

2. L-Isoleucine:2-oxoglutarate aminotransferase, EC 2.6.1.42, 2.6.1.67
   2-oxoglutarate + L-isoleucine zwitterion <=> (S)-3-methyl-2-oxovalerate + L-glutamate  (intracellular)
   Genes: PMN2A_0332
   KEGG R02199

3. R07603, EC 1.2.4.4
   2 H(+) + (S)-3-methyl-2-oxovalerate + Thiamine diphosphate <=> CO(2) + 2-Methyl-1-hydroxybutyl-TPP  (intracellular)
   Genes: PMN2A_0864
   KEGG R07603

4. R07604, EC 1.2.4.4
   H(+) + [Dihydrolipoyllysine-residue (2-methylpropanoyl)transferase] S-(2-methylbutanoyl)dihydrolipoyllysine + Thiamine diphosphate <=> 2-Methyl-1-hydroxybutyl-TPP + Enzyme N6-(lipoyl)lysine  (intracellular)
   Genes: PMN2A_0864
   KEGG R07604

5. enzyme N6-(dihydrolipoyl)lysine:NAD+ oxidoreductase, EC 1.8.1.4
   H(+) + NADH(2-) + Enzyme N6-(lipoyl)lysine <=> dihydrolipoylprotein + NAD(+)  (intracellular)
   Genes: PMN2A_0864 or PMN2A_0281 or PMN2A_0855 or PMN2A_1739
   KEGG R07618

6. (S)-2-methylbutanoyl-CoA:enzyme N6-(dihydrolipoyl)lysine S-(2-methylbutanoyl)transferase, EC 2.3.1.168
   dihydrolipoylprotein + 2-methylbutanoyl-CoA <=> CoA + [Dihydrolipoyllysine-residue (2-methylpropanoyl)transferase] S-(2-methylbutanoyl)dihydrolipoyllysine  (intracellular)
   Genes: PMN2A_0864
   KEGG R03174

7. (S)-Methylmalonate semialdehyde:NAD+ oxidoreductase, EC 1.2.1.3
   H2O + NAD(+) + (S)-methylmalonate semialdehyde <=> 2 H(+) + NADH(2-) + methylmalonate(2-)  (intracellular)
   Genes: PMN2A_1709
   KEGG R03869

8. 3-Hydroxy-2-methylpropanoate:NAD+ oxidoreductase, EC 1.1.1.31, 1.1.1.35
   3-hydroxy-2-isobutyrate + NAD(+) <=> H(+) + NADH(2-) + (S)-methylmalonate semialdehyde  (intracellular)
   Genes: PMN2A_0231
   KEGG R05066

9. L-leucine:NAD+ oxidoreductase (deaminating), EC 1.4.1.9
   H(+) + NADH(2-) + NH4(+) + 4-methyl-2-oxopentanoate <=> L-leucine zwitterion + H2O + NAD(+)  (intracellular)
   Genes: PMN2A_0332
   KEGG R01088

10. L-Leucine:2-oxoglutarate aminotransferase, EC 2.6.1.42, 2.6.1.6, 2.6.1.67
   4-methyl-2-oxopentanoate + L-glutamate <=> L-leucine zwitterion + 2-oxoglutarate  (intracellular)
   Genes: PMN2A_0332
   KEGG R01090

11. L-Valine:2-oxoglutarate aminotransferase, EC 2.6.1.42, 2.6.1.6
   3-methyl-2-oxobutanoate + L-glutamate <=> L-valine zwitterion + 2-oxoglutarate  (intracellular)
   Genes: PMN2A_0332
   KEGG R01214

12. L-Valine:NAD+ oxidoreductase(deaminating), EC 1.4.1.23, 1.4.1.9
   H(+) + NADH(2-) + NH4(+) + 3-methyl-2-oxobutanoate <=> L-valine zwitterion + H2O + NAD(+)  (intracellular)
   Genes: PMN2A_0332
   KEGG R01434

Subsystem: Valine, leucine and isoleucine degradation